SRR9220573.asm1 (Gibbons-Lab/2021_microbiome_course_data): Tryptophan metabolism
Organism: an organism or community that the file does not name
3 reactions and 10 genes.
The model file names no subsystems; reactions are grouped by the subsystem or pathway that their identifiers have in BiGG, VMH, KEGG or MetaCyc, so a group may be only a fragment of its pathway.

1. Aldehyde dehydrogenase (indole-3-acetaldehyde, NAD) (ALDD20x), EC 1.2.1.3
   H2O + Indole 3 acetaldehyde + Nicotinamide adenine dinucleotide → 2 H+ + Indole 3 acetate + Nicotinamide adenine dinucleotide - reduced  (cytosol)
   Genes: k141_21_106 or k141_32_491 or k141_39_231 or k141_9_173

2. ODH2E
   2 Oxoadipate + Coenzyme A + Nicotinamide adenine dinucleotide → CO2 + Glutaryl-CoA mitochondria + Nicotinamide adenine dinucleotide - reduced  (cytosol)
   Genes: k141_10_197

3. Tryptophan transaminase (TRPTA), EC 2.6.1.27
   2-Oxoglutarate + L-Tryptophan ⇌ L-Glutamate + Indolepyruvate  (cytosol)
   Genes: k141_12_197 or k141_12_287 or k141_20_30 or k141_23_228 or k141_32_300

Genes: k141_21_106, k141_32_491, k141_39_231, k141_9_173, k141_10_197, k141_12_197, k141_12_287, k141_20_30, k141_23_228, k141_32_300